SRR9205940.asm1 (Gibbons-Lab/2021_microbiome_course_data): Transport, Outer Membrane
Organism: an organism or community that the file does not name
41 reactions and 6 genes.
The model file names no subsystems; reactions are grouped by the subsystem or pathway that their identifiers have in BiGG, VMH, KEGG or MetaCyc, so a group may be only a fragment of its pathway.

1. 1,4-alpha-D-glucan transport via diffusion (extracellular to periplasm) irreversible, EC 2.4.1.161
   1,4-alpha-D-glucan [extracellular space] → 1,4-alpha-D-glucan [periplasm]

2. 2 5 diketo D gluconate transport via diffusion  extracellular to periplasm
   2,5-diketo-D-gluconate [extracellular space] ⇌ 2,5-diketo-D-gluconate [periplasm]

3. Ketogluconate transport via diffusion  extracellular to periplasm
   2-Dehydro-D-gluconate [extracellular space] ⇌ 2-Dehydro-D-gluconate [periplasm]

4. 3-methylbutanoic acid transport via diffusion (extracellular to periplasm)
   3-Methylbutanoic acid [extracellular space] ⇌ 3-Methylbutanoic acid [periplasm]

5. 4 Oxopentanoate transport via diffusion
   4 Oxopentanoate [extracellular space] ⇌ 4 Oxopentanoate [periplasm]

6. Ampicilin transport  extracellular
   Ampicillin [extracellular space] ⇌ Ampicillin [periplasm]

7. L Carnosine transport via diffusion  extracellular to periplasm
   L-Carnosine [extracellular space] ⇌ L-Carnosine [periplasm]

8. Chloramphenicol transport via TolC system
   Chloramphenicol [periplasm] + H+ [periplasm] → Chloramphenicol [extracellular space] + H+ [cytosol]
   Genes: k141_0_141 or (k141_56_17 and k141_70_4) or (k141_56_17 and k141_70_4 and k141_76_38)

9. Co transport via diffusion (extracellular to periplasm)
   Carbon monoxide [extracellular space] ⇌ Carbon monoxide [periplasm]
   Genes: none (spontaneous)

10. Deoxyadenosine transport via diffusion (extracellular to periplasm)
   Deoxyadenosine [extracellular space] ⇌ Deoxyadenosine [periplasm]

11. Deoxycytidine transport via diffusion (extracellular to periplasm)
   Deoxycytidine [extracellular space] ⇌ Deoxycytidine [periplasm]

12. Doxorubicin transport via TolC system
   Doxorubicin [periplasm] + H+ [periplasm] → Doxorubicin [extracellular space] + H+ [cytosol]
   Genes: k141_56_17 and k141_70_4

13. Deoxyuridine transport via diffusion (extracellular to periplasm)
   Deoxyuridine [extracellular space] ⇌ Deoxyuridine [periplasm]

14. Ferric-dicitrate transport via ton system (extracellular)
   Fe(III)dicitrate [extracellular space] + H+ [periplasm] → Fe(III)dicitrate [periplasm] + H+ [cytosol]
   Genes: k141_40_151

15. Fe-enterobactin transport via ton system (extracellular)
   Fe-enterobactin [extracellular space] + H+ [periplasm] → Fe-enterobactin [periplasm] + H+ [cytosol]
   Genes: k141_20_192

16. Fusidic acid transport via TolC system
   Fusidic acid [periplasm] + H+ [periplasm] → Fusidic acid [extracellular space] + H+ [cytosol]
   Genes: k141_56_17 and k141_70_4

17. Heptanoate transport via diffusion  extracellular to periplasm
   Heptanoate [extracellular space] → Heptanoate [periplasm]

18. Inosine transport via diffusion (extracellular to periplasm)
   Inosine [extracellular space] ⇌ Inosine [periplasm]

19. MaltoseMaltotriose transport via diffusion (extracellular to periplasm) irreversible
   Maltose [extracellular space] → Maltose [periplasm]

20. 1-O-methyl-Beta-D-glucuronate via diffusion (extracellular)
   1-O-methyl-Beta-D-glucuronate [extracellular space] ⇌ 1-O-methyl-Beta-D-glucuronate [periplasm]

21. M xylene  outer membrane porin transport
   M-Xylene [extracellular space] ⇌ M-Xylene [periplasm]

22. Nitrogen exchange, diffusion (extra-organism to periplasm)
   Nitrogen [extracellular space] ⇌ Nitrogen [periplasm]

23. 7 Phenylheptanoic acid transport via diffusion  extracellular to periplasm
   7 Phenylheptanoic acid [extracellular space] → 7 Phenylheptanoic acid [periplasm]

24. 6 Phenylhexanoic transport via diffusion  extracellular to periplasm
   6 Phenylhexanoic acid [extracellular space] → 6 Phenylhexanoic acid [periplasm]

25. 8 Phenyloctanoic acid transport via diffusion  extracellular to periplasm
   8 Phenyloctanoic acid [extracellular space] → 8 Phenyloctanoic acid [periplasm]

26. 5 Phenylvaleric acid transport via diffusion  extracellular to periplasm
   5 phenylvaleric acid [extracellular space] → 5 phenylvaleric acid [periplasm]

27. Pentanoate transport via diffusion (extracellular to periplasm)
   Pentanoate [extracellular space] ⇌ Pentanoate [periplasm]

28. P xylene  outer membrane porin transport
   P-methyltoluene [extracellular space] ⇌ P-methyltoluene [periplasm]

29. R 3 Hydroxyphenyl acid transport diffusion C50  extracellularperiplasm
   3 Hydroxy 5 phenylpentanoic acic [periplasm] ⇌ 3 Hydroxy 5 phenylpentanoic acic [extracellular space]

30. R 3 Hydroxyphenyl acid transport diffusion C60  extracellularperiplasm
   3 Hydroxy 6 phenylhexanoic acid [periplasm] ⇌ 3 Hydroxy 6 phenylhexanoic acid [extracellular space]

31. R 3 Hydroxyphenyl acid transport diffusion C70  extracellularperiplasm
   3 Hydroxy 7 phenylheptanoic acid [periplasm] ⇌ 3 Hydroxy 7 phenylheptanoic acid [extracellular space]

32. R 3 Hydroxyphenyl acid transport diffusion C80  extracellularperiplasm
   3 Hydroxy 8 phenyloctanoic acid [periplasm] ⇌ 3 Hydroxy 8 phenyloctanoic acid [extracellular space]

33. Salmochelin S4 Fe III transport via ton system extracellular
   H+ [periplasm] + Salmochelin-S4-Fe-III [extracellular space] → H+ [cytosol] + Salmochelin-S4-Fe-III [periplasm]
   Genes: k141_20_192

34. Siroheme ton dependend transport system  extracellular to periplasm
   H+ [periplasm] + Siroheme [extracellular space] → H+ [cytosol] + Siroheme [periplasm]
   Genes: k141_40_151

35. Trinitrotoluene transport via diffusion  extracellular to periplasm  irreversible
   2 4 6 Trinitrotoluene [extracellular space] → 2 4 6 Trinitrotoluene [periplasm]

36. Toluene  outer membrane porin transport
   Toluene [extracellular space] ⇌ Toluene [periplasm]

37. Tetracycline transport via TolC system
   H+ [periplasm] + Tetracycline [periplasm] → H+ [cytosol] + Tetracycline [extracellular space]
   Genes: k141_0_141 or (k141_56_17 and k141_70_4) or (k141_56_17 and k141_70_4 and k141_76_38)

38. Novobiocin transport via diffusion (extracellular to periplasm)
   Novobiocin [extracellular space] ⇌ Novobiocin [periplasm]
   Genes: none (spontaneous)

39. Novobiocin transport via TolC system
   H+ [periplasm] + Novobiocin [periplasm] → H+ [cytosol] + Novobiocin [extracellular space]
   Genes: k141_56_17 and k141_70_4

40. Protoheme transport irreversible out via diffusion (periplasm to extracellular)
   Protoheme [periplasm] → Protoheme [extracellular space]

41. Heme ton dependend transport system  extracellular to periplasm
   H+ [periplasm] + Protoheme [extracellular space] → H+ [cytosol] + Protoheme [periplasm]
   Genes: k141_40_151